KBase model GCF_000145255.1: Pyruvate metabolism
Organism: Gallionella capsiferriformans ES-2
7 reactions and 10 genes.
The model file names no subsystems; reactions are grouped by the subsystem or pathway that their identifiers have in BiGG, VMH, KEGG or MetaCyc, so a group may be only a fragment of its pathway.

- FAD + H+ + L-Malate ⇌ Oxaloacetate + FADH2 in the cytosol. (S)-Malate:(acceptor) oxidoreductase (EC 1.1.5.4), encoded by GALF_RS00495.
- Phosphate + Oxaloacetate + H+ ⇌ H2O + CO2 + Phosphoenolpyruvate in the cytosol. phosphate:oxaloacetate carboxy-lyase (adding phosphate;phosphoenolpyruvate-forming) (EC 4.1.1.31), encoded by GALF_RS12515.
- NADP + L-Malate → NADPH + CO2 + Pyruvate in the cytosol. (S)-Malate:NADP+ oxidoreductase(oxaloacetate-decarboxylating) (EC 1.1.1.40), encoded by GALF_RS12940.
- H2O + ATP + Pyruvate → Phosphate + AMP + Phosphoenolpyruvate + 3 H+ in the cytosol. ATP:pyruvate,water phosphotransferase (EC 2.7.9.2), encoded by GALF_RS12775.
- Acetyl-CoA + Formate ⇌ CoA + Pyruvate in the cytosol. Acetyl-CoA:formate C-acetyltransferase (EC 2.3.1.54), encoded by (GALF_RS08250 and GALF_RS03040) or (GALF_RS03035 and GALF_RS08240).
- H2O + (R)-S-Lactoylglutathione → GSH + H+ + D-Lactate in the cytosol. (R)-S-Lactoylglutathione hydrolase (EC 3.1.2.6), encoded by GALF_RS06715.
- (R)-S-Lactoylglutathione ⇌ GSH + 2-Oxopropanal in the cytosol. (R)-S-Lactoylglutathione methylglyoxal-lyase (isomerizing) (EC 4.4.1.5), encoded by GALF_RS00755.

Genes: GALF_RS00495, GALF_RS12775, GALF_RS12515, GALF_RS12940, GALF_RS06715, GALF_RS08250, GALF_RS03040, GALF_RS03035, GALF_RS08240, GALF_RS00755